De Novo Triacylglycerol Biosynthesis TG(18:1(11Z)/24:0/18:1(11Z)) (SMP0135605)

Organism: Mus musculus
Category: Metabolite Pathway / Metabolic

Description:
A triglyceride (TG, triacylglycerol, TAG, or triacylglyceride) is an ester derived from glycerol and three fatty acids. Triglycerides are the main constituents of body fat in humans and other animals, as well as vegetable fat. They are also present in the blood to enable the bidirectional transference of adipose fat and blood glucose from the liver, and are a major component of human skin oils. (Wikipedia) De novo biosynthesis of triglycerides is also known as the phosphatidic acid pathway, and it is mainly associated with the liver and adipose tissue. All membrane-localized enzymes are coloured dark green in the image. First, dihydroxyacetone phosphate (or glycerone phosphate) from glycolysis is used by the cytosolic enzyme glycerol-3-phosphate dehydrogenase [NAD(+)] to synthesize sn-glycerol 3-phosphate. Second, the mitochondrial outer membrane enzyme glycerol-3-phosphate acyltransferase esterifies an acyl-group to the sn-1 position of sn-glycerol 3-phosphate to form 1-acyl-sn-glycerol 3-phosphate (lysophosphatidic acid or LPA). The next three steps are localized to the endoplasmic reticulum membrane. The enzyme 1-acyl-sn-glycerol-3-phosphate acyltransferase converts LPA into phosphatidic acid (1,2-diacyl-sn-glycerol 3-phosphate) by esterifying an acyl-group to the sn-2 position of the glycerol backbone. Next, magnesium-dependent phosphatidate phosphatase catalyzes the conversion of phosphatidic acid into diacylglycerol. Last, the enzyme diacylglycerol O-acyltransferase synthesizes triacylglycerol from diacylglycerol and a fatty acyl-CoA.

Proteins:
Glycerol-3-phosphate dehydrogenase [NAD(+)], cytoplasmic (Gpd1, P13707); Glycerol-3-phosphate dehydrogenase [NAD(+)], cytoplasmic (Gpd1, Q5DTS5); Glycerol-3-phosphate acyltransferase; 1-acyl-sn-glycerol-3-phosphate acyltransferase

Genes in the diagram:
Gpam, Agpat1, Lpin1, Dgat1

Metabolites:
cis-Vaccenoyl-CoA; Coenzyme A; DG(18:1(11Z)/24:0/0:0); Dihydroxyacetone phosphate; Glycerol 3-phosphate; Hydrogen Ion; LysoPA(18:1(11Z)/0:0); NAD; NADH; PA(18:1(11Z)/24:0); Phosphate; Tetracosanoyl-CoA  ; TG(18:1(11Z)/24:0/18:1(11Z)); Water

Reactions among these elements:
1. Dihydroxyacetone phosphate + NADH => Glycerol 3-phosphate + NAD; catalyst: Glycerol-3-phosphate dehydrogenase [NAD(+)], cytoplasmic (Gpd1)
2. cis-Vaccenoyl-CoA + Glycerol 3-phosphate => Coenzyme A + LysoPA(18:1(11Z)/0:0); catalyst: Glycerol-3-phosphate acyltransferase (Gpam), glycerol-3-phosphate acyltransferase
3. LysoPA(18:1(11Z)/0:0) + Tetracosanoyl-CoA   => Coenzyme A + PA(18:1(11Z)/24:0); catalyst: 1-Acyl-sn-glycerol-3-phosphate acyltransferase (Agpat2)
4. PA(18:1(11Z)/24:0) + Water => DG(18:1(11Z)/24:0/0:0) + Phosphate; catalyst: Phosphatidate phosphatase (Lpin1)
5. DG(18:1(11Z)/24:0/0:0) + cis-Vaccenoyl-CoA => TG(18:1(11Z)/24:0/18:1(11Z)) + Coenzyme A; catalyst: Diacylglycerol O-acyltransferase

References:
PMID 3027100, PMID 3755721, PMID 3015943, PMID 1721057, PMID 16682971, PMID 16141072, PMID 9299423, PMID 14656967, PMID 15367102, PMID 11792863, PMID 11138012, PMID 9789033